Butanoate metabolism in Atopobium parvulum 2 (metagenomic species pangenome msp_1603c)
Subsystem of Gut microbiome atlas model msp_1603c, a genome-scale metabolic model of Atopobium parvulum 2 (metagenomic species pangenome msp_1603c). It holds 5 reactions.
The model file names no subsystems; reactions are grouped by the subsystem or pathway that their identifiers have in BiGG, VMH, KEGG or MetaCyc, so a group may be only a fragment of its pathway.

1. butyraldehyde:NAD+ oxidoreductase (CoA-acetylating), EC 1.2.1.10, 1.2.1.57
   NAD + CoA + Butanal → NADH + H+ + Butyryl-CoA  (cytosol)

2. Acetoacetyl-CoA hydrolase, EC 3.1.2.11
   H2O + Acetoacetyl-CoA → CoA + H+ + Acetoacetate  (cytosol)

3. (S,S)-Butane-2,3-diol:NAD+ oxidoreductase, EC 1.1.1.76
   NADH + H+ + ACTN → NAD + (S,S)-2,3-Butanediol  (cytosol)

4. rxn02768, EC 4.2.1.-
   H2O + Glutaconyl-1-CoA ⇌ 2-Hydroxyglutaryl-CoA  (cytosol)

5. (E)-Glutaconate CoA-transferase, EC 2.8.3.12
   Acetyl-CoA + 2-Hydroxyglutarate ⇌ Acetate + 2-Hydroxyglutaryl-CoA  (cytosol)